# Biosynthesis of secondary metabolites - Aeromonas hydrophila MX16A (part 2 of 3)
KEGG pathway aaj01110
Organism: Aeromonas hydrophila MX16A (Prokaryotes > Bacteria > other Gammaproteobacteria > Aeromonas)
The steps and any description are KEGG's general ones. This genome's genes are matched to them by orthology.

C5 isoprenoid biosynthesis, non-mevalonate pathway (module M00096, partly present):
(5) 2-Phospho-4-(cytidine 5'-diphospho)-2-C-methyl-D-erythritol <=> 2-C-Methyl-D-erythritol 2,4-cyclodiphosphate. 2-Phospho-4-(cytidine 5'-diphospho)-2-C-methyl-D-erythritol <=> 2-C-Methyl-D-erythritol 2,4-cyclodiphosphate + CMP (R05637, EC 4.6.1.12). Catalysed by 2-C-methyl-D-erythritol 2,4-cyclodiphosphate synthase: BOQ57_04080.
(6) 2-C-Methyl-D-erythritol 2,4-cyclodiphosphate <=> 1-Hydroxy-2-methyl-2-butenyl 4-diphosphate. 2-C-Methyl-D-erythritol 2,4-cyclodiphosphate + 2 Reduced ferredoxin <=> 1-Hydroxy-2-methyl-2-butenyl 4-diphosphate + H2O + 2 Oxidized ferredoxin (R08689, EC 1.17.7.1). Catalysed by (E)-4-hydroxy-3-methylbut-2-enyl-diphosphate synthase: BOQ57_08625. Alternatively: 1-Hydroxy-2-methyl-2-butenyl 4-diphosphate + H2O + Oxidized flavodoxin <=> 2-C-Methyl-D-erythritol 2,4-cyclodiphosphate + Reduced flavodoxin (R10859, EC 1.17.7.3). Catalysed by (E)-4-hydroxy-3-methylbut-2-enyl-diphosphate synthase: BOQ57_08625.
(7) 1-Hydroxy-2-methyl-2-butenyl 4-diphosphate <=> Isopentenyl diphosphate. 1-Hydroxy-2-methyl-2-butenyl 4-diphosphate + 2 Reduced ferredoxin + 2 H+ <=> Isopentenyl diphosphate + 2 Oxidized ferredoxin + H2O (R05884, EC 1.17.7.4). Catalysed by 4-hydroxy-3-methylbut-2-en-1-yl diphosphate reductase: BOQ57_03365.
(8) Isopentenyl diphosphate <=> Dimethylallyl diphosphate. Reaction R01123. No gene is listed for this step.

Lysine biosynthesis, DAP aminotransferase pathway, aspartate => lysine (module M00527, partly present):
(1) L-Aspartate <=> 4-Phospho-L-aspartate. Reaction R00480 (BOQ57_13165, BOQ57_19405, BOQ57_15475, BOQ57_02860), as in step 1 of module M00018.
(2) 4-Phospho-L-aspartate <=> L-Aspartate 4-semialdehyde. Reaction R02291 (BOQ57_09805, BOQ57_13735), as in step 2 of module M00018.
(3) L-Aspartate 4-semialdehyde <=> (2S,4S)-4-Hydroxy-2,3,4,5-tetrahydrodipicolinate. L-Aspartate 4-semialdehyde + Pyruvate <=> (2S,4S)-4-Hydroxy-2,3,4,5-tetrahydrodipicolinate + H2O (R10147, EC 4.3.3.7). Catalysed by 4-hydroxy-tetrahydrodipicolinate synthase: BOQ57_04435, BOQ57_19845.
(4) (2S,4S)-4-Hydroxy-2,3,4,5-tetrahydrodipicolinate <=> 2,3,4,5-Tetrahydrodipicolinate. 2,3,4,5-Tetrahydrodipicolinate + NAD+ + H2O <=> (2S,4S)-4-Hydroxy-2,3,4,5-tetrahydrodipicolinate + NADH + H+ (R04198, EC 1.17.1.8). Catalysed by 4-hydroxy-tetrahydrodipicolinate reductase: BOQ57_14010. Alternatively: 2,3,4,5-Tetrahydrodipicolinate + NADP+ + H2O <=> (2S,4S)-4-Hydroxy-2,3,4,5-tetrahydrodipicolinate + NADPH + H+ (R04199, EC 1.17.1.8). Catalysed by 4-hydroxy-tetrahydrodipicolinate reductase: BOQ57_14010.
(5) 2,3,4,5-Tetrahydrodipicolinate <=> LL-2,6-Diaminoheptanedioate. Reaction R07613. No gene is listed for this step.
(6) LL-2,6-Diaminoheptanedioate <=> meso-2,6-Diaminoheptanedioate (R02735, EC 5.1.1.7). Catalysed by diaminopimelate epimerase: BOQ57_02295.
(7) meso-2,6-Diaminoheptanedioate <=> L-Lysine. meso-2,6-Diaminoheptanedioate <=> L-Lysine + CO2 (R00451, EC 4.1.1.20). Catalysed by diaminopimelate decarboxylase: BOQ57_02290.

Valine/isoleucine biosynthesis, pyruvate => valine / 2-oxobutanoate => isoleucine (module M00019, partly present):
(1) Pyruvate <=> (S)-2-Acetolactate. (S)-2-Acetolactate + CO2 <=> 2 Pyruvate (R00226, EC 2.2.1.6). Catalysed by acetolactate synthase I/II/III large subunit: BOQ57_04395, BOQ57_05450, BOQ57_21705; acetolactate synthase I/III small subunit: BOQ57_04400; acetolactate synthase II small subunit: BOQ57_21700.
(2) (S)-2-Acetolactate <=> 3-Hydroxy-3-methyl-2-oxobutanoic acid. Reaction R05071. No gene is listed for this step.
(3) 3-Hydroxy-3-methyl-2-oxobutanoic acid <=> (R)-2,3-Dihydroxy-3-methylbutanoate. Reaction R04440. No gene is listed for this step.
(4) (R)-2,3-Dihydroxy-3-methylbutanoate <=> 3-Methyl-2-oxobutanoic acid. (R)-2,3-Dihydroxy-3-methylbutanoate <=> 3-Methyl-2-oxobutanoic acid + H2O (R04441, EC 4.2.1.9). Catalysed by dihydroxy-acid dehydratase: BOQ57_21690.
(5) 3-Methyl-2-oxobutanoic acid <=> L-Valine. L-Valine + 2-Oxoglutarate <=> 3-Methyl-2-oxobutanoic acid + L-Glutamate (R01214, EC 2.6.1.42). Catalysed by branched-chain amino acid aminotransferase: BOQ57_21695.
(6) New starting compound: 2-Oxobutanoate <=> (S)-2-Aceto-2-hydroxybutanoate. Pyruvate + 2-Oxobutanoate <=> (S)-2-Aceto-2-hydroxybutanoate + CO2 (R08648, EC 2.2.1.6). Catalysed by acetolactate synthase I/II/III large subunit: BOQ57_04395, BOQ57_05450, BOQ57_21705; acetolactate synthase I/III small subunit: BOQ57_04400; acetolactate synthase II small subunit: BOQ57_21700.
(7) (S)-2-Aceto-2-hydroxybutanoate <=> (R)-3-Hydroxy-3-methyl-2-oxopentanoate. Reaction R05069. No gene is listed for this step.
(8) (R)-3-Hydroxy-3-methyl-2-oxopentanoate <=> (R)-2,3-Dihydroxy-3-methylpentanoate. Reaction R05068. No gene is listed for this step.
(9) (R)-2,3-Dihydroxy-3-methylpentanoate <=> (S)-3-Methyl-2-oxopentanoic acid. (R)-2,3-Dihydroxy-3-methylpentanoate <=> (S)-3-Methyl-2-oxopentanoic acid + H2O (R05070, EC 4.2.1.9). Catalysed by dihydroxy-acid dehydratase: BOQ57_21690.
(10) (S)-3-Methyl-2-oxopentanoic acid <=> L-Isoleucine. L-Isoleucine + 2-Oxoglutarate <=> (S)-3-Methyl-2-oxopentanoic acid + L-Glutamate (R02199, EC 2.6.1.42). Catalysed by branched-chain amino acid aminotransferase: BOQ57_21695.

Pantothenate biosynthesis, valine/L-aspartate => pantothenate (module M00119, partly present):
(1) L-Valine <=> 3-Methyl-2-oxobutanoic acid. Reaction R01214 (BOQ57_21695), as in step 5 of module M00019.
(2) 3-Methyl-2-oxobutanoic acid <=> 2-Dehydropantoate. 5,10-Methylenetetrahydrofolate + 3-Methyl-2-oxobutanoic acid + H2O <=> Tetrahydrofolate + 2-Dehydropantoate (R01226, EC 2.1.2.11). Catalysed by 3-methyl-2-oxobutanoate hydroxymethyltransferase: BOQ57_18475.
(3) 2-Dehydropantoate <=> (R)-Pantoate. (R)-Pantoate + NADP+ <=> 2-Dehydropantoate + NADPH + H+ (R02472, EC 1.1.1.169). Catalysed by 2-dehydropantoate 2-reductase: BOQ57_05460.
(4) New starting compound: L-Aspartate <=> beta-Alanine. L-Aspartate <=> beta-Alanine + CO2 (R00489, EC 4.1.1.15). Catalysed by glutamate decarboxylase: BOQ57_18110.
(5) (R)-Pantoate + beta-Alanine <=> Pantothenate. ATP + (R)-Pantoate + beta-Alanine <=> AMP + Diphosphate + Pantothenate (R02473, EC 6.3.2.1). Catalysed by pantoate--beta-alanine ligase: BOQ57_18480.

Ornithine-ammonia cycle (module M00978, partly present):
(1) Ammonia <=> L-Glutamine. ATP + L-Glutamate + Ammonia <=> ADP + Orthophosphate + L-Glutamine (R00253, EC 6.3.1.2). Catalysed by glutamine synthetase: BOQ57_01275, BOQ57_21575.
(2) L-Glutamine <=> Carbamoyl phosphate. 2 ATP + L-Glutamine + HCO3- + H2O <=> 2 ADP + Orthophosphate + L-Glutamate + Carbamoyl phosphate (R00575, EC 6.3.5.5). Catalysed by carbamoyl-phosphate synthase large subunit: BOQ57_14000; carbamoyl-phosphate synthase small subunit: BOQ57_14005.
(3) Carbamoyl phosphate <=> L-Citrulline. Carbamoyl phosphate + L-Ornithine <=> Orthophosphate + L-Citrulline (R01398, EC 2.1.3.3). Catalysed by ornithine carbamoyltransferase: BOQ57_02885, BOQ57_21305.
(4) L-Citrulline <=> N-(L-Arginino)succinate. ATP + L-Citrulline + L-Aspartate <=> AMP + Diphosphate + N-(L-Arginino)succinate (R01954, EC 6.3.4.5). Catalysed by argininosuccinate synthase: BOQ57_02890.
(5) N-(L-Arginino)succinate <=> L-Arginine. N-(L-Arginino)succinate <=> Fumarate + L-Arginine (R01086, EC 4.3.2.1). Catalysed by argininosuccinate lyase: BOQ57_02895.
(6) L-Arginine <=> CO2 + Ammonia. Reaction R13308. No gene is listed for this step.

Trehalose biosynthesis, D-glucose-1P => trehalose (module M00565, partly present):
(1) D-Glucose 1-phosphate <=> ADP-glucose. ATP + D-Glucose 1-phosphate <=> Diphosphate + ADP-glucose (R00948, EC 2.7.7.27). Catalysed by glucose-1-phosphate adenylyltransferase: BOQ57_12715, BOQ57_14075, BOQ57_19855.
(2) ADP-glucose <=> Amylose. ADP-glucose + Amylose <=> ADP + Amylose (R02421, EC 2.4.1.21). Catalysed by starch synthase: BOQ57_19860.
(3) Amylose <=> Starch (R02110, EC 2.4.1.18). Catalysed by 1,4-alpha-glucan branching enzyme: BOQ57_18870.
(4) Starch <=> Maltodextrin. Starch + n H2O <=> (n+1) Maltodextrin (R11261, EC 3.2.1.68). Catalysed by isoamylase: BOQ57_10295, BOQ57_18865.
(5) Maltodextrin <=> 1-alpha-D-[(1->4)-alpha-D-Glucosyl](n-1)-alpha-D-glucopyranoside. Reaction R01824. No gene is listed for this step.
(6) 1-alpha-D-[(1->4)-alpha-D-Glucosyl](n-1)-alpha-D-glucopyranoside <=> alpha,alpha-Trehalose. Reaction R11256. No gene is listed for this step.

C10-C20 isoprenoid biosynthesis, bacteria (module M00364, partly present):
(1) Dimethylallyl diphosphate + Isopentenyl diphosphate <=> Geranyl diphosphate. Dimethylallyl diphosphate + Isopentenyl diphosphate <=> Diphosphate + Geranyl diphosphate (R01658, EC 2.5.1.1). Catalysed by farnesyl diphosphate synthase: BOQ57_16995.
(2) Geranyl diphosphate + Isopentenyl diphosphate <=> trans,trans-Farnesyl diphosphate. Geranyl diphosphate + Isopentenyl diphosphate <=> Diphosphate + trans,trans-Farnesyl diphosphate (R02003, EC 2.5.1.10). Catalysed by farnesyl diphosphate synthase: BOQ57_16995.
(3) trans,trans-Farnesyl diphosphate + Isopentenyl diphosphate <=> Geranylgeranyl diphosphate. Reaction R02061. No gene is listed for this step.

Further reactions:
  3-Oxo-OPC8-CoA <=> OPC6-CoA. OPC6-CoA + Acetyl-CoA <=> CoA + 3-Oxo-OPC8-CoA (R07891, EC 2.3.1.16). Catalysed by acetyl-CoA acyltransferase: fadA (BOQ57_00550), BOQ57_11870.
  3-Oxo-OPC6-CoA <=> OPC4-CoA. OPC4-CoA + Acetyl-CoA <=> CoA + 3-Oxo-OPC6-CoA (R07895, EC 2.3.1.16). Catalysed by acetyl-CoA acyltransferase: fadA, BOQ57_11870.
  3-Oxo-OPC4-CoA <=> (+)-7-Isojasmonic acid CoA. (+)-7-Isojasmonic acid CoA + Acetyl-CoA <=> CoA + 3-Oxo-OPC4-CoA (R07899, EC 2.3.1.16). Catalysed by acetyl-CoA acyltransferase: fadA, BOQ57_11870.
  Acetyl-CoA <=> Acetoacetyl-CoA. 2 Acetyl-CoA <=> CoA + Acetoacetyl-CoA (R00238, EC 2.3.1.16, 2.3.1.9). Catalysed by acetyl-CoA C-acetyltransferase: BOQ57_11930; acetyl-CoA acyltransferase: fadA, BOQ57_11870.
  trans-Anhydromevalonate 5-phosphate <=> Isopentenyl phosphate. trans-Anhydromevalonate 5-phosphate <=> Isopentenyl phosphate + CO2 (R12895, EC 4.1.1.126). Catalysed by flavin prenyltransferase: BOQ57_18530.
  2-Phosphoglycolate <=> Glycolate. 2-Phosphoglycolate + H2O <=> Glycolate + Orthophosphate (R01334, EC 3.1.3.18). Catalysed by phosphoglycolate phosphatase: BOQ57_11110, BOQ57_16325.
  Hydrogen peroxide <=> Oxygen. 2 Hydrogen peroxide <=> Oxygen + 2 H2O (R00009, EC 1.11.1.6). Catalysed by catalase: BOQ57_20825.
  Glyoxylate + L-Glutamate <=> 2-Oxoglutarate + Glycine. Glycine + 2-Oxoglutarate <=> Glyoxylate + L-Glutamate (R00372, EC 2.6.1.-). Catalysed by 2-aminoadipate transaminase: BOQ57_17885.
  Glycine <=> L-Serine. 5,10-Methylenetetrahydrofolate + Glycine + H2O <=> Tetrahydrofolate + L-Serine (R00945, EC 2.1.2.1). Catalysed by glycine hydroxymethyltransferase: glyA (BOQ57_17075).
  Hydroxypyruvate <=> D-Glycerate. D-Glycerate + NAD+ <=> Hydroxypyruvate + NADH + H+ (R01388, EC 1.1.1.29). Catalysed by glycerate dehydrogenase: BOQ57_16555.
  Glycine <=> Ammonia. Glycine + Tetrahydrofolate + NAD+ <=> 5,10-Methylenetetrahydrofolate + Ammonia + CO2 + NADH + H+ (R01221, EC 1.4.1.27). Catalysed by glycine cleavage system P protein (glycine dehydrogenase): BOQ57_08430; dihydrolipoyl dehydrogenase: BOQ57_20150; glycine cleavage system T protein (aminomethyltransferase): gcvT (BOQ57_08420); glycine cleavage system H protein: BOQ57_08425.
  D-Fructose 6-phosphate <=> D-Mannose 6-phosphate. D-Mannose 6-phosphate <=> D-Fructose 6-phosphate (R00772, EC 5.3.1.8). Catalysed by mannose-6-phosphate isomerase: BOQ57_07000.
  Anthraniloyl-CoA <=> 2-Methylquinolin-4-ol. Anthraniloyl-CoA + 2 Malonyl-CoA <=> 2-Methylquinolin-4-ol + 3 CO2 + 3 CoA (R12049, EC 2.3.1.-). Catalysed by acyl carrier protein: BOQ57_11055, BOQ57_17380, BOQ57_17385.
  Indoleglycerol phosphate <=> Indole. Indoleglycerol phosphate <=> Indole + D-Glyceraldehyde 3-phosphate (R02340, EC 4.2.1.20). Catalysed by tryptophan synthase alpha chain: BOQ57_15020; tryptophan synthase beta chain: BOQ57_15015.
  L-Methionine <=> S-Adenosyl-L-methionine. Orthophosphate + Diphosphate + S-Adenosyl-L-methionine <=> ATP + L-Methionine + H2O (R00177, EC 2.5.1.6). Catalysed by S-adenosylmethionine synthetase: BOQ57_16000.
  Prephenate <=> L-Arogenate. Oxaloacetate + L-Arogenate <=> L-Aspartate + Prephenate (R01731, EC 2.6.1.57). Catalysed by aromatic-amino-acid transaminase: BOQ57_03040.
  L-Arogenate <=> L-Phenylalanine. L-Arogenate <=> L-Phenylalanine + H2O + CO2 (R00691, EC 4.2.1.51). Catalysed by chorismate mutase / prephenate dehydratase: BOQ57_05275.
  L-Lysine <=> Cadaverine. L-Lysine <=> Cadaverine + CO2 (R00462, EC 4.1.1.18). Catalysed by lysine decarboxylase: BOQ57_05790.
  L-Glutamate + L-Cysteine => gamma-L-Glutamyl-L-cysteine. ATP + L-Glutamate + L-Cysteine <=> ADP + Orthophosphate + gamma-L-Glutamyl-L-cysteine (R00894, EC 6.3.2.2). Catalysed by glutamate---cysteine ligase: BOQ57_03530.
  trans,trans-Farnesyl diphosphate <=> di-trans,poly-cis-Undecaprenyl diphosphate. trans,trans-Farnesyl diphosphate + 8 Isopentenyl diphosphate <=> di-trans,poly-cis-Undecaprenyl diphosphate + 8 Diphosphate (R06447, EC 2.5.1.31). Catalysed by undecaprenyl diphosphate synthase: BOQ57_05715.
  trans,trans-Farnesyl diphosphate <=> all-trans-Octaprenyl diphosphate. trans,trans-Farnesyl diphosphate + 5 Isopentenyl diphosphate <=> all-trans-Octaprenyl diphosphate + 5 Diphosphate (R09248, EC 2.5.1.90). Catalysed by octaprenyl-diphosphate synthase: BOQ57_04600.
  Acyl-carrier protein + Malonyl-CoA <=> Malonyl-[acyl-carrier protein]. Malonyl-CoA + Acyl-carrier protein <=> CoA + Malonyl-[acyl-carrier protein] (R01626, EC 2.3.1.39). Catalysed by [acyl-carrier-protein] S-malonyltransferase: BOQ57_11065.
  Acetyl-CoA <=> Malonyl-CoA. ATP + Acetyl-CoA + HCO3- <=> ADP + Orthophosphate + Malonyl-CoA (R00742, EC 6.4.1.2). Catalysed by acetyl-CoA carboxylase, biotin carboxylase subunit: BOQ57_17135; acetyl-CoA carboxylase carboxyl transferase subunit alpha: BOQ57_05775; acetyl-CoA carboxylase carboxyl transferase subunit beta: BOQ57_13720; acetyl-CoA carboxylase biotin carboxyl carrier protein: BOQ57_17130.
  Acetate <=> Acetyl-CoA. ATP + Acetate + CoA <=> AMP + Diphosphate + Acetyl-CoA (R00235, EC 6.2.1.1). Catalysed by acetyl-CoA synthetase: BOQ57_17120.
  Propanoyl-CoA + Acetyl-CoA <=> 2-Methylacetoacetyl-CoA. Propanoyl-CoA + Acetyl-CoA <=> CoA + 2-Methylacetoacetyl-CoA (R00927, EC 2.3.1.16). Catalysed by acetyl-CoA acyltransferase: fadA, BOQ57_11870.
  cis-beta-D-Glucosyl-2-hydroxycinnamate <=> cis-2-Hydroxycinnamate. cis-beta-D-Glucosyl-2-hydroxycinnamate + H2O <=> cis-2-Hydroxycinnamate + D-Glucose (R04998, EC 3.2.1.21). Catalysed by beta-glucosidase: BOQ57_13780.
  Acetaldehyde <=> Acetate. Acetaldehyde + NADP+ + H2O <=> Acetate + NADPH + H+ (R00711, EC 1.2.1.-). Catalysed by aldehyde dehydrogenase: BOQ57_06060.
  Malonyl-CoA <=> Dodecanoyl-[acyl-carrier protein]. Malonyl-CoA + Acetyl-CoA <=> Dodecanoyl-[acyl-carrier protein] (R11671). Catalysed by 3-oxoacyl-[acyl-carrier protein] reductase: fabG (BOQ57_11060), fabG (BOQ57_12290), BOQ57_17320; [acyl-carrier-protein] S-malonyltransferase: BOQ57_11065.
  L-Aspartate <=> Oxaloacetate. L-Aspartate + 2-Oxoglutarate <=> Oxaloacetate + L-Glutamate (R00355, EC 2.6.1.1). Catalysed by aspartate aminotransferase: BOQ57_14290.
  Oxaloacetate <=> Phosphoenolpyruvate. ATP + Oxaloacetate <=> ADP + Phosphoenolpyruvate + CO2 (R00341, EC 4.1.1.49). Catalysed by phosphoenolpyruvate carboxykinase (ATP): BOQ57_02735.
  Phosphoenolpyruvate + Glycerone <=> Pyruvate + Glycerone phosphate (R01012, EC 2.7.1.121). Catalysed by phosphoenolpyruvate---glycerone phosphotransferase subunit DhaK: BOQ57_20900.
  Pyruvate <=> Phosphoenolpyruvate. ATP + Pyruvate + H2O <=> AMP + Phosphoenolpyruvate + Orthophosphate (R00199, EC 2.7.9.2). Catalysed by pyruvate, water dikinase: BOQ57_13790.
  Pyruvate <=> Phosphoenolpyruvate. ATP + Pyruvate <=> ADP + Phosphoenolpyruvate (R00200, EC 2.7.1.40). Catalysed by pyruvate kinase: BOQ57_06565, BOQ57_15645.
  Pyruvate <=> Acetyl-CoA. Pyruvate + CoA + NAD+ <=> Acetyl-CoA + CO2 + NADH + H+ (R00209, EC 1.2.1.104). Catalysed by pyruvate dehydrogenase E1 component: BOQ57_20160; dihydrolipoyl dehydrogenase: BOQ57_20150; pyruvate dehydrogenase E2 component (dihydrolipoyllysine-residue acetyltransferase): aceF (BOQ57_20155).
  Pyruvate <=> Acetyl-CoA. 2 Reduced ferredoxin + Acetyl-CoA + CO2 + 2 H+ <=> 2 Oxidized ferredoxin + Pyruvate + CoA (R01196, EC 1.2.7.1). Catalysed by pyruvate-ferredoxin/flavodoxin oxidoreductase: BOQ57_07235, BOQ57_16275.
  4-Coumarate <=> 4-Hydroxystyrene. 4-Coumarate <=> 4-Hydroxystyrene + CO2 (R02952, EC 4.1.1.102). Catalysed by flavin prenyltransferase: BOQ57_18530.
  L-Tyrosine <=> 3-(4-Hydroxyphenyl)pyruvate. L-Tyrosine + 2-Oxoglutarate <=> 3-(4-Hydroxyphenyl)pyruvate + L-Glutamate (R00734, EC 2.6.1.1, 2.6.1.57, 2.6.1.9). Catalysed by aspartate aminotransferase: BOQ57_14290; histidinol-phosphate aminotransferase: BOQ57_11680; aromatic-amino-acid transaminase: BOQ57_03040.
  Dimethylallyl diphosphate <=> tRNA containing 6-isopentenyladenosine. Dimethylallyl diphosphate + tRNA adenine <=> Diphosphate + tRNA containing 6-isopentenyladenosine (R01122, EC 2.5.1.75). Catalysed by tRNA dimethylallyltransferase: BOQ57_04570.
  Dimethylallyl diphosphate <=> 1-Hydroxy-2-methyl-2-butenyl 4-diphosphate. Dimethylallyl diphosphate + 2 Oxidized ferredoxin + H2O <=> 1-Hydroxy-2-methyl-2-butenyl 4-diphosphate + 2 Reduced ferredoxin + 2 H+ (R08210, EC 1.17.7.4). Catalysed by 4-hydroxy-3-methylbut-2-en-1-yl diphosphate reductase: BOQ57_03365.
  Isochorismate <=> (2S,3S)-2,3-Dihydro-2,3-dihydroxybenzoate. Isochorismate + H2O <=> (2S,3S)-2,3-Dihydro-2,3-dihydroxybenzoate + Pyruvate (R03037, EC 3.3.2.1). Catalysed by bifunctional isochorismate lyase / aryl carrier protein: BOQ57_12690.
  (2S,3S)-2,3-Dihydro-2,3-dihydroxybenzoate <=> 2,3-Dihydroxybenzoate. (2S,3S)-2,3-Dihydro-2,3-dihydroxybenzoate + NAD+ <=> 2,3-Dihydroxybenzoate + NADH + H+ (R01505, EC 1.3.1.28). Catalysed by 2,3-dihydro-2,3-dihydroxybenzoate dehydrogenase: BOQ57_12680.
  2,3-Dihydroxybenzoate <=> Enterochelin. 6 ATP + 3 2,3-Dihydroxybenzoate + 3 L-Serine <=> Enterochelin + 6 AMP + 6 Diphosphate (R07644, EC 6.3.2.14). Catalysed by bifunctional isochorismate lyase / aryl carrier protein: BOQ57_12690; enterobactin synthetase component D / holo-[acyl-carrier protein] synthase: BOQ57_12660; 2,3-dihydroxybenzoate---[aryl-carrier protein] ligase: entE (BOQ57_12695).
  (S)-2-Acetolactate <=> (R)-Acetoin. (S)-2-Acetolactate <=> (R)-Acetoin + CO2 (R02948, EC 4.1.1.5). Catalysed by acetolactate decarboxylase: BOQ57_05445.
  L-Valine <=> 3-Methyl-2-oxobutanoic acid. L-Valine + Pyruvate <=> 3-Methyl-2-oxobutanoic acid + L-Alanine (R01215, EC 2.6.1.66). Catalysed by valine--pyruvate aminotransferase: BOQ57_22230; alanine-synthesizing transaminase: BOQ57_13455.
  2-Oxoglutarate <=> Succinyl-CoA. 2-Oxoglutarate + CoA + NAD+ <=> Succinyl-CoA + CO2 + NADH + H+ (R08549, EC 1.2.1.105). Catalysed by 2-oxoglutarate dehydrogenase E1 component: BOQ57_09715; dihydrolipoyl dehydrogenase: BOQ57_20150; 2-oxoglutarate dehydrogenase E2 component (dihydrolipoamide succinyltransferase): BOQ57_09720.
  L-Glutamate <=> 2-Oxoglutarate. 2 L-Glutamate + NADP+ <=> L-Glutamine + 2-Oxoglutarate + NADPH + H+ (R00114, EC 1.4.1.13). Catalysed by glutamate synthase (NADPH) large chain: BOQ57_13900; glutamate synthase (NADPH) small chain: BOQ57_13905.
  L-Glutamate <=> L-Glutamyl 5-phosphate. ATP + L-Glutamate <=> ADP + L-Glutamyl 5-phosphate (R00239, EC 2.7.2.11). Catalysed by glutamate 5-kinase: BOQ57_17505.
  L-Glutamate <=> N-Acetyl-L-glutamate. Acetyl-CoA + L-Glutamate <=> CoA + N-Acetyl-L-glutamate (R00259, EC 2.3.1.1). Catalysed by amino-acid N-acetyltransferase: BOQ57_13160.
  N-Acetyl-L-glutamate <=> N-Acetyl-L-glutamate 5-phosphate. ATP + N-Acetyl-L-glutamate <=> ADP + N-Acetyl-L-glutamate 5-phosphate (R02649, EC 2.7.2.8). Catalysed by acetylglutamate kinase: BOQ57_02880.
  Uroporphyrinogen I <=> Coproporphyrinogen I. Uroporphyrinogen I <=> Coproporphyrinogen I + 4 CO2 (R04972, EC 4.1.1.37). Catalysed by uroporphyrinogen decarboxylase: BOQ57_03850.
  Heme <=> Heme O. Heme + H2O + trans,trans-Farnesyl diphosphate <=> Heme O + Diphosphate (R07411, EC 2.5.1.141). Catalysed by heme o synthase: BOQ57_15085.
  Heme <=> Biliverdin-IX-delta. Heme + 3 Reduced acceptor + 3 Oxygen <=> Biliverdin-IX-delta + CO + Fe2+ + 3 Acceptor + 3 H2O (R11816, EC 1.14.99.58). Catalysed by heme oxygenase (biliverdin-IX-beta and delta-forming): BOQ57_04800.
  3-Phospho-D-glycerate <=> 3-Phospho-D-glyceroyl phosphate. ATP + 3-Phospho-D-glycerate <=> ADP + 3-Phospho-D-glyceroyl phosphate (R01512, EC 2.7.2.3). Catalysed by phosphoglycerate kinase: BOQ57_03865.
  3-Phospho-D-glycerate <=> 3-Phosphonooxypyruvate. 3-Phospho-D-glycerate + NAD+ <=> 3-Phosphonooxypyruvate + NADH + H+ (R01513, EC 1.1.1.95). Catalysed by D-3-phosphoglycerate dehydrogenase / 2-oxoglutarate reductase: BOQ57_14030, BOQ57_17170.
  L-Serine <=> Pyruvate. L-Serine <=> Pyruvate + Ammonia (R00220, EC 4.3.1.17, 4.3.1.19). Catalysed by L-serine dehydratase: BOQ57_11950, BOQ57_11960; threonine dehydratase: BOQ57_21685.
  L-Serine <=> O-Phospho-L-serine. O-Phospho-L-serine + H2O <=> L-Serine + Orthophosphate (R00582, EC 3.1.3.3). Catalysed by phosphoserine phosphatase: BOQ57_19205.
  O-Phospho-L-serine <=> 3-Phosphonooxypyruvate. O-Phospho-L-serine + 2-Oxoglutarate <=> 3-Phosphonooxypyruvate + L-Glutamate (R04173, EC 2.6.1.52). Catalysed by phosphoserine aminotransferase: BOQ57_12600.
  L-Cystathionine <=> L-Homocysteine. L-Cystathionine + H2O <=> L-Homocysteine + Ammonia + Pyruvate (R01286, EC 4.4.1.13). Catalysed by cysteine-S-conjugate beta-lyase: BOQ57_06980, BOQ57_15930.
  L-Homocysteine <=> L-Methionine. 5-Methyltetrahydrofolate + L-Homocysteine <=> Tetrahydrofolate + L-Methionine (R00946, EC 2.1.1.13). Catalysed by 5-methyltetrahydrofolate--homocysteine methyltransferase: BOQ57_02070.
  2-(2'-Methylthio)ethylmalic acid <=> 3-(2'-Methylthio)ethylmalic acid (R08620, EC 4.2.1.170). Catalysed by 3-isopropylmalate/(R)-2-methylmalate dehydratase large subunit: BOQ57_04365.
  2-Oxo-5-methylthiopentanoic acid <=> Homomethionine. 2-Oxo-5-methylthiopentanoic acid + L-Amino acid <=> Homomethionine + 2-Oxo acid (R08622, EC 2.6.1.-). Catalysed by branched-chain amino acid aminotransferase: BOQ57_21695.
  L-Homocysteine <=> L-Methionine. 5-Methyltetrahydropteroyltri-L-glutamate + L-Homocysteine <=> Tetrahydropteroyltri-L-glutamate + L-Methionine (R04405, EC 2.1.1.14). Catalysed by 5-methyltetrahydropteroyltriglutamate--homocysteine methyltransferase: BOQ57_09860.
  D-Glycerate <=> 2-Phospho-D-glycerate. D-Glycerate + ATP <=> 2-Phospho-D-glycerate + ADP (R08572, EC 2.7.1.165). Catalysed by glycerate 2-kinase: BOQ57_03135.
  2-Phospho-D-glycerate <=> Phosphoenolpyruvate. 2-Phospho-D-glycerate <=> Phosphoenolpyruvate + H2O (R00658, EC 4.2.1.11). Catalysed by enolase 1/2/3: BOQ57_04065.
  2-Phospho-D-glycerate <=> 3-Phospho-D-glycerate (R01518, EC 5.4.2.12). Catalysed by 2,3-bisphosphoglycerate-independent phosphoglycerate mutase: BOQ57_01360.
  Ammonia <=> Carbamoyl phosphate. ATP + Ammonia + HCO3- <=> ADP + Carbamoyl phosphate + H2O (R00150, EC 2.7.2.2). Catalysed by carbamate kinase: BOQ57_11820, BOQ57_21310.
  Ammonia <=> L-Glutamine. L-Glutamine + H2O <=> L-Glutamate + Ammonia (R00256, EC 3.5.1.2, 6.3.5.5). Catalysed by glutaminase: BOQ57_17865; carbamoyl-phosphate synthase large subunit: BOQ57_14000; carbamoyl-phosphate synthase small subunit: BOQ57_14005.
  L-Proline <=> (S)-1-Pyrroline-5-carboxylate. L-Proline + NAD+ <=> (S)-1-Pyrroline-5-carboxylate + NADH + H+ (R01248, EC 1.5.1.2). Catalysed by pyrroline-5-carboxylate reductase: BOQ57_19105.
  L-Proline <=> (S)-1-Pyrroline-5-carboxylate. L-Proline + NADP+ <=> (S)-1-Pyrroline-5-carboxylate + NADPH + H+ (R01251, EC 1.5.1.2). Catalysed by pyrroline-5-carboxylate reductase: BOQ57_19105.
  L-Proline <=> (S)-1-Pyrroline-5-carboxylate. L-Proline + Quinone <=> (S)-1-Pyrroline-5-carboxylate + Hydroquinone (R01253, EC 1.5.5.2). Catalysed by RHH-type transcriptional regulator, proline utilization regulon repressor / proline dehydrogenase / delta 1-pyrroline-5-carboxylate dehydrogenase: BOQ57_03840.
  ATP + Glycerol <=> ADP + sn-Glycerol 3-phosphate (R00847, EC 2.7.1.30). Catalysed by glycerol kinase: BOQ57_08010.
  Links Glycerol and Glycerone. Glycerol + NAD+ <=> Glycerone + NADH + H+ (R01034, EC 1.1.1.6). Catalysed by glycerol dehydrogenase: BOQ57_10195, gldA (BOQ57_20885).
  Links Triacylglycerol and 1,2-Diacyl-sn-glycerol. Triacylglycerol + H2O <=> 1,2-Diacyl-sn-glycerol + Fatty acid (R02250, EC 3.1.1.3). Catalysed by triacylglycerol lipase: BOQ57_02480.
  CDP-diacylglycerol <=> Phosphatidylserine. CDP-diacylglycerol + L-Serine <=> CMP + Phosphatidylserine (R01800, EC 2.7.8.8). Catalysed by CDP-diacylglycerol---serine O-phosphatidyltransferase: pssA (BOQ57_01320).
  Phosphatidylserine <=> Phosphatidylethanolamine. Phosphatidylserine <=> Phosphatidylethanolamine + CO2 (R02055, EC 4.1.1.65). Catalysed by phosphatidylserine decarboxylase: BOQ57_17690, BOQ57_21270.
  Phosphatidate <=> CDP-diacylglycerol. CTP + Phosphatidate <=> Diphosphate + CDP-diacylglycerol (R01799, EC 2.7.7.41). Catalysed by phosphatidate cytidylyltransferase: BOQ57_05720.
  Phosphatidate <=> 1-Acyl-sn-glycerol 3-phosphate. Phosphatidate + CoA <=> 1-Acyl-sn-glycerol 3-phosphate + Acyl-CoA (R02241, EC 2.3.1.51). Catalysed by 1-acyl-sn-glycerol-3-phosphate acyltransferase: BOQ57_19540.
  1,2-Diacyl-sn-glycerol <=> Phosphatidate. ATP + 1,2-Diacyl-sn-glycerol <=> ADP + Phosphatidate (R02240, EC 2.7.1.107). Catalysed by diacylglycerol kinase (ATP): BOQ57_14035.
  Links Triacylglycerol and 1,2-Diacyl-sn-glycerol. Triacylglycerol + CoA <=> 1,2-Diacyl-sn-glycerol + Acyl-CoA (R02251, EC 2.3.1.20). Catalysed by wax synthase / diacylglycerol O-acyltransferase: BOQ57_10965.
  ADP <=> ATP. ATP + NDP <=> ADP + Nucleoside triphosphate (R00331, EC 2.7.4.6). Catalysed by nucleoside-diphosphate kinase: BOQ57_08605.
